One subsystem of AGORA2 Salmonella enterica subsp enterica serovar Senftenberg str SS209, a genome-scale metabolic model of Salmonella enterica subsp enterica serovar Senftenberg str SS209, version 2.01: 15 reactions and 19 genes.

1. 3,4-Dihydroxy-2-butanone-4-phosphate synthase, EC 4.1.99.12
   D-ribulose 5-phosphate(2-) -> 3,4-dihydroxy-2-butanone 4-phosphate + Formate + H+  (cytosol)
   Genes: 1147753.3.636_6.peg

2. riboflavin synthase, EC 2.5.1.9
   4-(1-D-Ribitylamino)-5-aminouracil + 3,4-dihydroxy-2-butanone 4-phosphate -> 6,7-Dimethyl-8-(1-D-ribityl)lumazine + 2 H2O + phosphate  (cytosol)
   Genes: 1147753.3.1508_8.peg

3. riboflavin synthase, EC 2.5.1.9
   2 6,7-Dimethyl-8-(1-D-ribityl)lumazine -> 4-(1-D-Ribitylamino)-5-aminouracil + Riboflavin  (cytosol)
   Genes: 1147753.3.542_10.peg

4. CTP:riboflavin 5-phosphotransferase
   CTP + Riboflavin <-> CDP + FMN + H+  (cytosol)
   Genes: WP_000706465.1

5. Acid Phosphatase (FMN), EC 3.1.3.2
   FMN + H2O -> phosphate + Riboflavin  (cytosol)
   Genes: WP_000217910.1 or WP_031606665.1 or WP_000985571.1

6. Riboflavin Kinase, EC 2.7.1.26
   ATP + Riboflavin -> ADP + FMN + H+  (cytosol)
   Genes: 1147753.3.4432_19_17.peg

7. FMN Adenylyltransferase, EC 2.7.7.2
   ATP + FMN + H+ -> FAD + Diphosphate  (cytosol)
   Genes: 1147753.3.4432_19_17.peg

8. diaminohydroxyphosphoribosylaminopryrimidine deaminase (25drapp), EC 3.5.4.26
   2,5-Diamino-6-(ribosylamino)-4-(3H)-pyrimidinone 5-phosphate + H2O + H+ -> 5-Amino-6-(5-phosphoribosylamino)uracil + Ammonium  (cytosol)
   Genes: 1147753.3.1509_2_5.peg

9. 5-amino-6-(5-phosphoribosylamino)uracil reductase, EC 1.1.1.193
   5-Amino-6-(5-phosphoribosylamino)uracil + H+ + NADPH -> 5-Amino-6-(5-phosphoribitylamino)uracil + NADP+  (cytosol)
   Genes: 1147753.3.1509_2_5.peg

10. pyrimidine phosphatase, EC 3.1.3.-
   5-Amino-6-(5-phosphoribitylamino)uracil + H2O -> 4-(1-D-Ribitylamino)-5-aminouracil + phosphate  (cytosol)
   Genes: WP_000840117.1

11. Ferroxidase, EC 1.16.3.1
   4 Fe2+ + 4 H+ + O2 -> 4 Fe3+ + 2 H2O  (cytosol)
   Genes: SS209_RS27970

12. GTP cyclohydrolase II, EC 3.5.4.25
   GTP + 3 H2O -> 2,5-Diamino-6-hydroxy-4-(5-phosphoribosylamino)-pyrimidine + Formate + 2 H+ + Diphosphate  (cytosol)
   Genes: 1147753.3.3041.peg

13. diaminohydroxyphosphoribosylaminopyrimidine deaminase, EC 3.5.4.26
   2,5-Diamino-6-hydroxy-4-(5-phosphoribosylamino)-pyrimidine + H2O + H+ -> 5-Amino-6-(5-phosphoribosylamino)uracil + Ammonium  (cytosol)
   Genes: SS209_RS14195 and SS209_RS14195

14. GTP diphosphokinase, EC 2.7.6.5
   ATP + GTP -> AMP + Guanosine 3-diphosphate 5-triphosphate + H+  (cytosol)
   Genes: SS209_RS12935 or SS209_RS10430

15. 5-Nucleotidase (dTMP), EC 3.1.3.35, 3.1.3.5, 3.1.3.89
   H2O + NMN -> phosphate + N-Ribosylnicotinamide  (cytosol)
   Genes: (SS209_RS13815 or SS209_RS07085 or SS209_RS27370) or SS209_RS24780

Subsystem: Vitamin B2 metabolism